# Fatty acid degradation - Klebsiella michiganensis HKOPL1
KEGG pathway koy00071
Organism: Klebsiella michiganensis HKOPL1 (Prokaryotes > Bacteria > Enterobacteria > Klebsiella)
The steps and any description are KEGG's general ones. This genome's genes are matched to them by orthology.
Class: Metabolism > Lipid metabolism

## beta-Oxidation (module M00087, complete in this genome)
(1) Palmitoyl-CoA => trans-Hexadec-2-enoyl-CoA. Palmitoyl-CoA + FAD <=> trans-Hexadec-2-enoyl-CoA + FADH2 (R01279, EC 1.3.99.-). Catalysed by acyl-CoA dehydrogenase: fadE (J415_26030).
(2) trans-Hexadec-2-enoyl-CoA <=> (S)-3-Hydroxyhexadecanoyl-CoA. (S)-3-Hydroxyhexadecanoyl-CoA <=> trans-Hexadec-2-enoyl-CoA + H2O (R04738, EC 4.2.1.17). Catalysed by enoyl-CoA hydratase: J415_18185; 3-hydroxyacyl-CoA dehydrogenase / enoyl-CoA hydratase / 3-hydroxybutyryl-CoA epimerase: fadJ (J415_10970); 3-hydroxyacyl-CoA dehydrogenase / enoyl-CoA hydratase / 3-hydroxybutyryl-CoA epimerase / enoyl-CoA isomerase: fadB (J415_01910).
(3) (S)-3-Hydroxyhexadecanoyl-CoA <=> 3-Oxopalmitoyl-CoA. (S)-3-Hydroxyhexadecanoyl-CoA + NAD+ <=> 3-Oxopalmitoyl-CoA + NADH + H+ (R04737, EC 1.1.1.35). Catalysed by 3-hydroxyacyl-CoA dehydrogenase / enoyl-CoA hydratase / 3-hydroxybutyryl-CoA epimerase: fadJ; 3-hydroxyacyl-CoA dehydrogenase / enoyl-CoA hydratase / 3-hydroxybutyryl-CoA epimerase / enoyl-CoA isomerase: fadB.
(4) 3-Oxopalmitoyl-CoA <=> Tetradecanoyl-CoA + Acetyl-CoA. Tetradecanoyl-CoA + Acetyl-CoA <=> CoA + 3-Oxopalmitoyl-CoA (R03991, EC 2.3.1.16). Catalysed by acetyl-CoA acyltransferase: fadA (J415_01915), fadI (J415_10965).
(5) Tetradecanoyl-CoA => trans-Tetradec-2-enoyl-CoA. Tetradecanoyl-CoA + FAD <=> trans-Tetradec-2-enoyl-CoA + FADH2 (R03990, EC 1.3.99.-). Catalysed by acyl-CoA dehydrogenase: fadE.
(6) trans-Tetradec-2-enoyl-CoA <=> (S)-3-Hydroxytetradecanoyl-CoA. (S)-3-Hydroxytetradecanoyl-CoA <=> trans-Tetradec-2-enoyl-CoA + H2O (R04740, EC 4.2.1.17). Catalysed by enoyl-CoA hydratase: J415_18185; 3-hydroxyacyl-CoA dehydrogenase / enoyl-CoA hydratase / 3-hydroxybutyryl-CoA epimerase: fadJ; 3-hydroxyacyl-CoA dehydrogenase / enoyl-CoA hydratase / 3-hydroxybutyryl-CoA epimerase / enoyl-CoA isomerase: fadB.
(7) (S)-3-Hydroxytetradecanoyl-CoA <=> 3-Oxotetradecanoyl-CoA. (S)-3-Hydroxytetradecanoyl-CoA + NAD+ <=> 3-Oxotetradecanoyl-CoA + NADH (R04739, EC 1.1.1.35). Catalysed by 3-hydroxyacyl-CoA dehydrogenase / enoyl-CoA hydratase / 3-hydroxybutyryl-CoA epimerase: fadJ; 3-hydroxyacyl-CoA dehydrogenase / enoyl-CoA hydratase / 3-hydroxybutyryl-CoA epimerase / enoyl-CoA isomerase: fadB.
(8) 3-Oxotetradecanoyl-CoA <=> Lauroyl-CoA + Acetyl-CoA. Lauroyl-CoA + Acetyl-CoA <=> CoA + 3-Oxotetradecanoyl-CoA (R03858, EC 2.3.1.16). Catalysed by acetyl-CoA acyltransferase: fadA, fadI.
(9) Lauroyl-CoA => 2-trans-Dodecenoyl-CoA. Lauroyl-CoA + FAD <=> 2-trans-Dodecenoyl-CoA + FADH2 (R03857, EC 1.3.99.-). Catalysed by acyl-CoA dehydrogenase: fadE.
(10) 2-trans-Dodecenoyl-CoA <=> (S)-3-Hydroxydodecanoyl-CoA. (S)-3-Hydroxydodecanoyl-CoA <=> 2-trans-Dodecenoyl-CoA + H2O (R04170, EC 4.2.1.17). Catalysed by enoyl-CoA hydratase: J415_18185; 3-hydroxyacyl-CoA dehydrogenase / enoyl-CoA hydratase / 3-hydroxybutyryl-CoA epimerase: fadJ; 3-hydroxyacyl-CoA dehydrogenase / enoyl-CoA hydratase / 3-hydroxybutyryl-CoA epimerase / enoyl-CoA isomerase: fadB.
(11) (S)-3-Hydroxydodecanoyl-CoA <=> 3-Oxododecanoyl-CoA. (S)-3-Hydroxydodecanoyl-CoA + NAD+ <=> 3-Oxododecanoyl-CoA + NADH + H+ (R04741, EC 1.1.1.35). Catalysed by 3-hydroxyacyl-CoA dehydrogenase / enoyl-CoA hydratase / 3-hydroxybutyryl-CoA epimerase: fadJ; 3-hydroxyacyl-CoA dehydrogenase / enoyl-CoA hydratase / 3-hydroxybutyryl-CoA epimerase / enoyl-CoA isomerase: fadB.
(12) 3-Oxododecanoyl-CoA <=> Decanoyl-CoA + Acetyl-CoA. Decanoyl-CoA + Acetyl-CoA <=> CoA + 3-Oxododecanoyl-CoA (R04742, EC 2.3.1.16). Catalysed by acetyl-CoA acyltransferase: fadA, fadI.
(13) Decanoyl-CoA => trans-Dec-2-enoyl-CoA. Decanoyl-CoA + FAD <=> trans-Dec-2-enoyl-CoA + FADH2 (R04754, EC 1.3.99.-). Catalysed by acyl-CoA dehydrogenase: fadE.
(14) trans-Dec-2-enoyl-CoA <=> (S)-Hydroxydecanoyl-CoA. (S)-Hydroxydecanoyl-CoA <=> trans-Dec-2-enoyl-CoA + H2O (R04744, EC 4.2.1.17). Catalysed by enoyl-CoA hydratase: J415_18185; 3-hydroxyacyl-CoA dehydrogenase / enoyl-CoA hydratase / 3-hydroxybutyryl-CoA epimerase: fadJ; 3-hydroxyacyl-CoA dehydrogenase / enoyl-CoA hydratase / 3-hydroxybutyryl-CoA epimerase / enoyl-CoA isomerase: fadB.
(15) (S)-Hydroxydecanoyl-CoA <=> 3-Oxodecanoyl-CoA. Reaction R04743. No gene is listed for this step.
(16) 3-Oxodecanoyl-CoA <=> Octanoyl-CoA + Acetyl-CoA. Octanoyl-CoA + Acetyl-CoA <=> CoA + 3-Oxodecanoyl-CoA (R03778, EC 2.3.1.16). Catalysed by acetyl-CoA acyltransferase: fadA, fadI.
(17) Octanoyl-CoA => trans-Oct-2-enoyl-CoA. Octanoyl-CoA + FAD <=> trans-Oct-2-enoyl-CoA + FADH2 (R03777, EC 1.3.99.-). Catalysed by acyl-CoA dehydrogenase: fadE.
(18) trans-Oct-2-enoyl-CoA <=> (S)-3-Hydroxyoctanoyl-CoA. (S)-3-Hydroxyoctanoyl-CoA <=> trans-Oct-2-enoyl-CoA + H2O (R04746, EC 4.2.1.17). Catalysed by enoyl-CoA hydratase: J415_18185; 3-hydroxyacyl-CoA dehydrogenase / enoyl-CoA hydratase / 3-hydroxybutyryl-CoA epimerase: fadJ; 3-hydroxyacyl-CoA dehydrogenase / enoyl-CoA hydratase / 3-hydroxybutyryl-CoA epimerase / enoyl-CoA isomerase: fadB.
(19) (S)-3-Hydroxyoctanoyl-CoA <=> 3-Oxooctanoyl-CoA. (S)-3-Hydroxyoctanoyl-CoA + NAD+ <=> 3-Oxooctanoyl-CoA + NADH + H+ (R04745, EC 1.1.1.35). Catalysed by 3-hydroxyacyl-CoA dehydrogenase / enoyl-CoA hydratase / 3-hydroxybutyryl-CoA epimerase: fadJ; 3-hydroxyacyl-CoA dehydrogenase / enoyl-CoA hydratase / 3-hydroxybutyryl-CoA epimerase / enoyl-CoA isomerase: fadB.
(20) 3-Oxooctanoyl-CoA <=> Hexanoyl-CoA + Acetyl-CoA. Hexanoyl-CoA + Acetyl-CoA <=> CoA + 3-Oxooctanoyl-CoA (R04747, EC 2.3.1.16). Catalysed by acetyl-CoA acyltransferase: fadA, fadI.
(21) Hexanoyl-CoA => trans-Hex-2-enoyl-CoA. Hexanoyl-CoA + FAD <=> trans-Hex-2-enoyl-CoA + FADH2 (R04751, EC 1.3.99.-). Catalysed by acyl-CoA dehydrogenase: fadE.
(22) trans-Hex-2-enoyl-CoA <=> (S)-Hydroxyhexanoyl-CoA. (S)-Hydroxyhexanoyl-CoA <=> trans-Hex-2-enoyl-CoA + H2O (R04749, EC 4.2.1.17). Catalysed by enoyl-CoA hydratase: J415_18185; 3-hydroxyacyl-CoA dehydrogenase / enoyl-CoA hydratase / 3-hydroxybutyryl-CoA epimerase: fadJ; 3-hydroxyacyl-CoA dehydrogenase / enoyl-CoA hydratase / 3-hydroxybutyryl-CoA epimerase / enoyl-CoA isomerase: fadB.
(23) (S)-Hydroxyhexanoyl-CoA <=> 3-Oxohexanoyl-CoA. (S)-Hydroxyhexanoyl-CoA + NAD+ <=> 3-Oxohexanoyl-CoA + NADH + H+ (R04748, EC 1.1.1.35). Catalysed by 3-hydroxyacyl-CoA dehydrogenase / enoyl-CoA hydratase / 3-hydroxybutyryl-CoA epimerase: fadJ; 3-hydroxyacyl-CoA dehydrogenase / enoyl-CoA hydratase / 3-hydroxybutyryl-CoA epimerase / enoyl-CoA isomerase: fadB.
(24) 3-Oxohexanoyl-CoA <=> Butanoyl-CoA + Acetyl-CoA. Acetyl-CoA + Butanoyl-CoA <=> CoA + 3-Oxohexanoyl-CoA (R01177, EC 2.3.1.16, 2.3.1.9). Catalysed by acetyl-CoA C-acetyltransferase: J415_07590, J415_07685, J415_07900; acetyl-CoA acyltransferase: fadA, fadI.
(25) Butanoyl-CoA => Crotonoyl-CoA. Butanoyl-CoA + FAD <=> FADH2 + Crotonoyl-CoA (R01175, EC 1.3.99.-). Catalysed by acyl-CoA dehydrogenase: fadE.
(26) Crotonoyl-CoA <=> (S)-3-Hydroxybutanoyl-CoA. (S)-3-Hydroxybutanoyl-CoA <=> Crotonoyl-CoA + H2O (R03026, EC 4.2.1.17). Catalysed by enoyl-CoA hydratase: J415_18185; 3-hydroxyacyl-CoA dehydrogenase / enoyl-CoA hydratase / 3-hydroxybutyryl-CoA epimerase: fadJ; 3-hydroxyacyl-CoA dehydrogenase / enoyl-CoA hydratase / 3-hydroxybutyryl-CoA epimerase / enoyl-CoA isomerase: fadB.
(27) (S)-3-Hydroxybutanoyl-CoA <=> Acetoacetyl-CoA. (S)-3-Hydroxybutanoyl-CoA + NAD+ <=> Acetoacetyl-CoA + NADH + H+ (R01975, EC 1.1.1.35). Catalysed by 3-hydroxyacyl-CoA dehydrogenase / enoyl-CoA hydratase / 3-hydroxybutyryl-CoA epimerase: fadJ; 3-hydroxyacyl-CoA dehydrogenase / enoyl-CoA hydratase / 3-hydroxybutyryl-CoA epimerase / enoyl-CoA isomerase: fadB.
(28) Acetoacetyl-CoA <=> Acetyl-CoA. 2 Acetyl-CoA <=> CoA + Acetoacetyl-CoA (R00238, EC 2.3.1.16, 2.3.1.9). Catalysed by acetyl-CoA C-acetyltransferase: J415_07590, J415_07685, J415_07900; acetyl-CoA acyltransferase: fadA, fadI.

## Further reactions
  Hexadecanoic acid <=> Palmitoyl-CoA. ATP + Hexadecanoic acid + CoA <=> AMP + Palmitoyl-CoA + Diphosphate (R01280, EC 6.2.1.3). Catalysed by long-chain-fatty-acid---CoA ligase: J415_07700, J415_14080.
  (S)-3-Hydroxybutanoyl-CoA <=> (R)-3-Hydroxybutanoyl-CoA (R03276, EC 5.1.2.3). Catalysed by 3-hydroxyacyl-CoA dehydrogenase / enoyl-CoA hydratase / 3-hydroxybutyryl-CoA epimerase: fadJ; 3-hydroxyacyl-CoA dehydrogenase / enoyl-CoA hydratase / 3-hydroxybutyryl-CoA epimerase / enoyl-CoA isomerase: fadB.
  Acyl-carrier protein + Long-chain fatty acid <=> Long-chain acyl-[acyl-carrier protein]. ATP + Long-chain fatty acid + Acyl-carrier protein <=> AMP + Diphosphate + Long-chain acyl-[acyl-carrier protein] (R01406, EC 6.2.1.20). Catalysed by acyl-[acyl-carrier-protein]-phospholipid O-acyltransferase / long-chain-fatty-acid--[acyl-carrier-protein] ligase: J415_08045.
  cis,cis-3,6-Dodecadienoyl-CoA <=> trans,cis-Lauro-2,6-dienoyl-CoA (R04756, EC 5.3.3.8). Catalysed by 3-hydroxyacyl-CoA dehydrogenase / enoyl-CoA hydratase / 3-hydroxybutyryl-CoA epimerase / enoyl-CoA isomerase: fadB.
  Primary alcohol <=> Aldehyde. Primary alcohol + NAD+ <=> Aldehyde + NADH + H+ (R00623, EC 1.1.1.1). Catalysed by S-(hydroxymethyl)glutathione dehydrogenase / alcohol dehydrogenase: J415_18030; acetaldehyde dehydrogenase / alcohol dehydrogenase: J415_14620; alcohol dehydrogenase, propanol-preferring: J415_17530; alcohol dehydrogenase: J415_02575.

## Modules complete in this genome
  beta-Oxidation, acyl-CoA synthesis (M00086)
  beta-Oxidation (M00087)
